output_orthofinder_from_LF82 (PaulineGHG/aucomana): thiamine salvage II
Organism: an organism or community that the file does not name
3 reactions and 3 genes.

reaction | equation | compartment | EC | gene rule | PMID
hydroxyethylthiazole kinase | ATP + 5-(2-hydroxyethyl)-4-methylthiazole → H+ + ADP + 4-methyl-5-(2-phosphooxyethyl)thiazole | cytosol | - | SF2166 | -
Thiamine-phosphate pyrophosphorylase | 4-methyl-5-(2-phosphooxyethyl)thiazole + 4-amino-2-methyl-5-(diphosphooxymethyl)pyrimidine + H+ → thiamine phosphate + diphosphate | cytosol | - | SF4065 | -
Thiamine-monophosphate kinase | thiamine phosphate + ATP → thiamine diphosphate + ADP | cytosol | - | SF0354 | -

Genes: SF0354, SF4065, SF2166